De Novo Triacylglycerol Biosynthesis TG(i-21:0/i-12:0/i-22:0) (SMP0107722, PW108763)

Organism: Rattus norvegicus
Category: Metabolic

Steps:
1. NADH + Dihydroxyacetone phosphate + Hydrogen Ion => NAD + Glycerol 3-phosphate; catalysed by Glycerol-3-phosphate dehydrogenase [NAD(+)], cytoplasmic (Gpd1l)
2. Isoheneicosanoyl-CoA + Glycerol 3-phosphate => Coenzyme A + LPA(i-21:0/0:0); catalysed by Glycerol-3-phosphate acyltransferase 2, mitochondrial (Gpat2)
3. Transport: LPA(i-21:0/0:0) [Mitochondrial Outer Membrane] => LPA(i-21:0/0:0) [Endoplasmic Reticulum Membrane]
4. Isododecanoyl-CoA + LPA(i-21:0/0:0) => Coenzyme A + PA(i-21:0/i-12:0); catalysed by 1-acylglycerol-3-phosphate O-acyltransferase 1
5. Water + PA(i-21:0/i-12:0) => DG(i-21:0/i-12:0/0:0) + Phosphate; catalysed by Lipin 2
6. DG(i-21:0/i-12:0/0:0) + Isodocosanoyl-CoA => Coenzyme A + TG(i-21:0/i-12:0/i-22:0); catalysed by Diacylglycerol O-acyltransferase (Dgat1)

Linked pathways:
Glycolysis via Dihydroxyacetone phosphate

Proteins:
Glycerol-3-phosphate dehydrogenase [NAD(+)] (Gpd1l, D3ZAP9); Glycerol-3-phosphate acyltransferase 2, mitochondrial (Gpat2, D3ZI76); 1-acylglycerol-3-phosphate O-acyltransferase 1; Lipin 2; Diacylglycerol O-acyltransferase 1 (Dgat1, Q9ERM3)

Metabolites:
Coenzyme A; DG(i-21:0/i-12:0/0:0); Dihydroxyacetone phosphate; Glycerol 3-phosphate; Hydrogen Ion; Isodocosanoyl-CoA; Isododecanoyl-CoA; Isoheneicosanoyl-CoA; LPA(i-21:0/0:0); NAD; NADH; PA(i-21:0/i-12:0); Phosphate; TG(i-21:0/i-12:0/i-22:0); Water

Summary:
A triglyceride (TG, triacylglycerol, TAG, or triacylglyceride) is an ester derived from glycerol and three fatty acids. Triglycerides are the main constituents of body fat in humans and other animals, as well as vegetable fat. They are also present in the blood to enable the bidirectional transference of adipose fat and blood glucose from the liver, and are a major component of human skin oils (Wikipedia). De novo biosynthesis of triglycerides is also known as the phosphatidic acid pathway, and it is mainly associated with the liver and adipose tissue. All membrane-localized enzymes are coloured dark green in the image. First, dihydroxyacetone phosphate (or glycerone phosphate) from glycolysis is used by the cytosolic enzyme glycerol-3-phosphate dehydrogenase [NAD(+)] to synthesize sn-glycerol 3-phosphate. Second, the mitochondrial outer membrane enzyme glycerol-3-phosphate acyltransferase esterifies an acyl-group to the sn-1 position of sn-glycerol 3-phosphate to form 1-acyl-sn-glycerol 3-phosphate (lysophosphatidic acid or LPA). The next three steps are localized to the endoplasmic reticulum membrane. The enzyme 1-acyl-sn-glycerol-3-phosphate acyltransferase converts LPA into phosphatidic acid (1,2-diacyl-sn-glycerol 3-phosphate) by esterifying an acyl-group to the sn-2 position of the glycerol backbone. Next, magnesium-dependent phosphatidate phosphatase catalyzes the conversion of phosphatidic acid into diacylglycerol. Last, the enzyme diacylglycerol O-acyltransferase synthesizes triacylglycerol from diacylglycerol and a fatty acyl-CoA.